Heme synthesis in Homo sapiens
Subsystem of Recon3D_Harvey_Used_in_Script_120502 (opencobra/COBRA.papers), a genome-scale metabolic model of Homo sapiens. It holds 15 reactions and 10 genes.

1. 5-Aminolevulinate Mitochondrial Transport
   5-Amino-4-oxopentanoate [cytosol] <=> 5-Amino-4-oxopentanoate [mitochondrion]

2. Fe3+ Reduction (Ascorbate)
   L-Ascorbate + 2 Iron (Fe3+) => H+ + Dehydroascorbate + 2 Fe2+  (extracellular space)
   Genes: CYBRD1

3. Porphobilinogen Synthase, EC 4.2.1.24
   2 5-Amino-4-oxopentanoate => 2 H2O + H+ + Porphobilinogen  (cytosol)
   Genes: ALAD or ALAD

4. Hydroxymethylbilane Synthase, EC 2.5.1.61, 4.3.1.8
   H2O + 4 Porphobilinogen => 4 Ammonium + Hydroxymethylbilane  (cytosol)
   Genes: HMBS

5. Uroporphyrinogen-Iii Synthase, EC 4.2.1.75
   Hydroxymethylbilane => H2O + Uroporphyrinogen III  (cytosol)
   Genes: UROS

6. RE3637C
   Uroporphyrinogen III => 6 H+ + Uroporphyrin I  (cytosol)

7. Uroporphyrinogen Decarboxylase (Uroporphyrinogen Iii), EC 4.1.1.37
   4 H+ + Uroporphyrinogen III => 4 CO2 + Coproporphyrinogen III  (cytosol)
   Genes: UROD

8. RE3052C
   Coproporphyrinogen III => 6 H+ + Coproporphyrin Iii  (cytosol)

9. Coproporphyrinogen Oxidase (O2 Required), EC 1.3.3.3
   O2 + 2 H+ + Coproporphyrinogen III => 2 H2O + 2 CO2 + Protoporphyrinogen IX  (cytosol)
   Genes: CPOX

10. Protoporphyrinogen Ix Mitochondrial Transport
   Protoporphyrinogen IX [cytosol] <=> Protoporphyrinogen IX [mitochondrion]

11. Protoporphyrinogen Oxidase, Mitochondrial, EC 1.3.3.4
   3 O2 + 2 Protoporphyrinogen IX => 6 H2O + 2 Protoporphyrin  (mitochondrion)
   Genes: PPOX

12. Ferrochelatase, Mitochondrial, EC 4.99.1.1
   Fe2+ + Protoporphyrin => 2 H+ + Protoheme C34H30FeN4O4  (mitochondrion)
   Genes: FECH or FECH

13. Protoporphyrinogen Oxidase (Aerobic)
   1.5 O2 + Protoporphyrinogen IX => 3 H2O + Protoporphyrin  (cytosol)

14. Ferrochelatase, Cytosol
   Fe2+ + Protoporphyrin => 2 H+ + Protoheme C34H30FeN4O4  (cytosol)

15. Bilirubin:NAD+ Oxidoreductase
   H+ + Nicotinamide adenine dinucleotide - reduced + Biliverdin cytosol => Nicotinamide adenine dinucleotide + Bilirubin cytosol  (cytosol)
   Genes: BLVRB or BLVRA